# Endothelial lipase (gene LIPG, UniProt Q9Y5X9, HMDBP00239, locus 18q21.1); also called EDL, EL, Endothelial cell-derived lipase (part 5 of 28)

Organism: Homo sapiens

## Associated metabolites
TG(15:0/22:4(7Z,10Z,13Z,16Z)/20:0); TG(15:0/22:4(7Z,10Z,13Z,16Z)/22:0); TG(15:0/22:4(7Z,10Z,13Z,16Z)/24:0); TG(15:0/22:4(7Z,10Z,13Z,16Z)/14:1(9Z)); TG(15:0/22:4(7Z,10Z,13Z,16Z)/16:1(9Z)); TG(15:0/22:4(7Z,10Z,13Z,16Z)/18:1(11Z)); TG(15:0/22:4(7Z,10Z,13Z,16Z)/18:1(9Z)); TG(15:0/22:4(7Z,10Z,13Z,16Z)/20:1(11Z)); TG(15:0/22:4(7Z,10Z,13Z,16Z)/20:3(5Z,8Z,11Z)); TG(15:0/22:4(7Z,10Z,13Z,16Z)/22:1(13Z)); TG(15:0/22:4(7Z,10Z,13Z,16Z)/24:1(15Z)); TG(15:0/22:4(7Z,10Z,13Z,16Z)/18:2(9Z,12Z)); TG(15:0/22:4(7Z,10Z,13Z,16Z)/18:3(6Z,9Z,12Z)); TG(15:0/22:4(7Z,10Z,13Z,16Z)/20:2n6); TG(15:0/22:4(7Z,10Z,13Z,16Z)/20:3n6); TG(15:0/22:4(7Z,10Z,13Z,16Z)/20:4(5Z,8Z,11Z,14Z)); TG(15:0/22:4(7Z,10Z,13Z,16Z)/22:2(13Z,16Z)); TG(15:0/22:4(7Z,10Z,13Z,16Z)/22:4(7Z,10Z,13Z,16Z)); TG(15:0/22:4(7Z,10Z,13Z,16Z)/22:5(4Z,7Z,10Z,13Z,16Z)); TG(15:0/22:4(7Z,10Z,13Z,16Z)/18:3(9Z,12Z,15Z)); TG(15:0/22:4(7Z,10Z,13Z,16Z)/18:4(6Z,9Z,12Z,15Z)); TG(15:0/22:4(7Z,10Z,13Z,16Z)/20:4(8Z,11Z,14Z,17Z)); TG(15:0/22:4(7Z,10Z,13Z,16Z)/20:5(5Z,8Z,11Z,14Z,17Z)); TG(15:0/22:4(7Z,10Z,13Z,16Z)/22:5(7Z,10Z,13Z,16Z,19Z)); TG(15:0/22:4(7Z,10Z,13Z,16Z)/22:6(4Z,7Z,10Z,13Z,16Z,19Z)); TG(15:0/22:4(7Z,10Z,13Z,16Z)/O-18:0); TG(15:0/22:5(4Z,7Z,10Z,13Z,16Z)/15:0); TG(15:0/22:5(4Z,7Z,10Z,13Z,16Z)/16:0); TG(15:0/22:5(4Z,7Z,10Z,13Z,16Z)/18:0); TG(15:0/22:5(4Z,7Z,10Z,13Z,16Z)/20:0); TG(15:0/22:5(4Z,7Z,10Z,13Z,16Z)/22:0); TG(15:0/22:5(4Z,7Z,10Z,13Z,16Z)/24:0); TG(15:0/22:5(4Z,7Z,10Z,13Z,16Z)/14:1(9Z)); TG(15:0/22:5(4Z,7Z,10Z,13Z,16Z)/16:1(9Z)); TG(15:0/22:5(4Z,7Z,10Z,13Z,16Z)/18:1(11Z)); TG(15:0/22:5(4Z,7Z,10Z,13Z,16Z)/18:1(9Z)); TG(15:0/22:5(4Z,7Z,10Z,13Z,16Z)/20:1(11Z)); TG(15:0/22:5(4Z,7Z,10Z,13Z,16Z)/20:3(5Z,8Z,11Z)); TG(15:0/22:5(4Z,7Z,10Z,13Z,16Z)/22:1(13Z)); TG(15:0/22:5(4Z,7Z,10Z,13Z,16Z)/24:1(15Z)); TG(15:0/22:5(4Z,7Z,10Z,13Z,16Z)/18:2(9Z,12Z)); TG(15:0/22:5(4Z,7Z,10Z,13Z,16Z)/18:3(6Z,9Z,12Z)); TG(15:0/22:5(4Z,7Z,10Z,13Z,16Z)/20:2n6); TG(15:0/22:5(4Z,7Z,10Z,13Z,16Z)/20:3n6); TG(15:0/22:5(4Z,7Z,10Z,13Z,16Z)/20:4(5Z,8Z,11Z,14Z)); TG(15:0/22:5(4Z,7Z,10Z,13Z,16Z)/22:2(13Z,16Z)); TG(15:0/22:5(4Z,7Z,10Z,13Z,16Z)/22:4(7Z,10Z,13Z,16Z)); TG(15:0/22:5(4Z,7Z,10Z,13Z,16Z)/22:5(4Z,7Z,10Z,13Z,16Z)); TG(15:0/22:5(4Z,7Z,10Z,13Z,16Z)/18:3(9Z,12Z,15Z)); TG(15:0/22:5(4Z,7Z,10Z,13Z,16Z)/18:4(6Z,9Z,12Z,15Z)); TG(15:0/22:5(4Z,7Z,10Z,13Z,16Z)/20:4(8Z,11Z,14Z,17Z)); TG(15:0/22:5(4Z,7Z,10Z,13Z,16Z)/20:5(5Z,8Z,11Z,14Z,17Z)); TG(15:0/22:5(4Z,7Z,10Z,13Z,16Z)/22:5(7Z,10Z,13Z,16Z,19Z)); TG(15:0/22:5(4Z,7Z,10Z,13Z,16Z)/22:6(4Z,7Z,10Z,13Z,16Z,19Z)); TG(15:0/22:5(4Z,7Z,10Z,13Z,16Z)/O-18:0); TG(15:0/18:3(9Z,12Z,15Z)/15:0); TG(15:0/18:3(9Z,12Z,15Z)/16:0); TG(15:0/18:3(9Z,12Z,15Z)/18:0); TG(15:0/18:3(9Z,12Z,15Z)/20:0); TG(15:0/18:3(9Z,12Z,15Z)/22:0); TG(15:0/18:3(9Z,12Z,15Z)/24:0); TG(15:0/18:3(9Z,12Z,15Z)/14:1(9Z)); TG(15:0/18:3(9Z,12Z,15Z)/16:1(9Z)); TG(15:0/18:3(9Z,12Z,15Z)/18:1(11Z)); TG(15:0/18:3(9Z,12Z,15Z)/18:1(9Z)); TG(15:0/18:3(9Z,12Z,15Z)/20:1(11Z)); TG(15:0/18:3(9Z,12Z,15Z)/20:3(5Z,8Z,11Z)); TG(15:0/18:3(9Z,12Z,15Z)/22:1(13Z)); TG(15:0/18:3(9Z,12Z,15Z)/24:1(15Z)); TG(15:0/18:3(9Z,12Z,15Z)/18:2(9Z,12Z)); TG(15:0/18:3(9Z,12Z,15Z)/18:3(6Z,9Z,12Z)); TG(15:0/18:3(9Z,12Z,15Z)/20:2n6); TG(15:0/18:3(9Z,12Z,15Z)/20:3n6); TG(15:0/18:3(9Z,12Z,15Z)/20:4(5Z,8Z,11Z,14Z)); TG(15:0/18:3(9Z,12Z,15Z)/22:2(13Z,16Z)); TG(15:0/18:3(9Z,12Z,15Z)/22:4(7Z,10Z,13Z,16Z)); TG(15:0/18:3(9Z,12Z,15Z)/22:5(4Z,7Z,10Z,13Z,16Z)); TG(15:0/18:3(9Z,12Z,15Z)/18:3(9Z,12Z,15Z)); TG(15:0/18:3(9Z,12Z,15Z)/18:4(6Z,9Z,12Z,15Z)); TG(15:0/18:3(9Z,12Z,15Z)/20:4(8Z,11Z,14Z,17Z)); TG(15:0/18:3(9Z,12Z,15Z)/20:5(5Z,8Z,11Z,14Z,17Z)); TG(15:0/18:3(9Z,12Z,15Z)/22:5(7Z,10Z,13Z,16Z,19Z)); TG(15:0/18:3(9Z,12Z,15Z)/22:6(4Z,7Z,10Z,13Z,16Z,19Z)); TG(15:0/18:3(9Z,12Z,15Z)/O-18:0); TG(15:0/18:4(6Z,9Z,12Z,15Z)/15:0); TG(15:0/18:4(6Z,9Z,12Z,15Z)/16:0); TG(15:0/18:4(6Z,9Z,12Z,15Z)/18:0); TG(15:0/18:4(6Z,9Z,12Z,15Z)/20:0); TG(15:0/18:4(6Z,9Z,12Z,15Z)/22:0); TG(15:0/18:4(6Z,9Z,12Z,15Z)/24:0); TG(15:0/18:4(6Z,9Z,12Z,15Z)/14:1(9Z)); TG(15:0/18:4(6Z,9Z,12Z,15Z)/16:1(9Z)); TG(15:0/18:4(6Z,9Z,12Z,15Z)/18:1(11Z)); TG(15:0/18:4(6Z,9Z,12Z,15Z)/18:1(9Z)); TG(15:0/18:4(6Z,9Z,12Z,15Z)/20:1(11Z)); TG(15:0/18:4(6Z,9Z,12Z,15Z)/20:3(5Z,8Z,11Z)); TG(15:0/18:4(6Z,9Z,12Z,15Z)/22:1(13Z)); TG(15:0/18:4(6Z,9Z,12Z,15Z)/24:1(15Z)); TG(15:0/18:4(6Z,9Z,12Z,15Z)/18:2(9Z,12Z)); TG(15:0/18:4(6Z,9Z,12Z,15Z)/18:3(6Z,9Z,12Z)); TG(15:0/18:4(6Z,9Z,12Z,15Z)/20:2n6); TG(15:0/18:4(6Z,9Z,12Z,15Z)/20:3n6); TG(15:0/18:4(6Z,9Z,12Z,15Z)/20:4(5Z,8Z,11Z,14Z)); TG(15:0/18:4(6Z,9Z,12Z,15Z)/22:2(13Z,16Z)); TG(15:0/18:4(6Z,9Z,12Z,15Z)/22:4(7Z,10Z,13Z,16Z)); TG(15:0/18:4(6Z,9Z,12Z,15Z)/22:5(4Z,7Z,10Z,13Z,16Z)); TG(15:0/18:4(6Z,9Z,12Z,15Z)/18:3(9Z,12Z,15Z)); TG(15:0/18:4(6Z,9Z,12Z,15Z)/18:4(6Z,9Z,12Z,15Z)); TG(15:0/18:4(6Z,9Z,12Z,15Z)/20:4(8Z,11Z,14Z,17Z)); TG(15:0/18:4(6Z,9Z,12Z,15Z)/20:5(5Z,8Z,11Z,14Z,17Z)); TG(15:0/18:4(6Z,9Z,12Z,15Z)/22:5(7Z,10Z,13Z,16Z,19Z)); TG(15:0/18:4(6Z,9Z,12Z,15Z)/22:6(4Z,7Z,10Z,13Z,16Z,19Z)); TG(15:0/18:4(6Z,9Z,12Z,15Z)/O-18:0); TG(15:0/20:4(8Z,11Z,14Z,17Z)/15:0); TG(15:0/20:4(8Z,11Z,14Z,17Z)/16:0); TG(15:0/20:4(8Z,11Z,14Z,17Z)/18:0); TG(15:0/20:4(8Z,11Z,14Z,17Z)/20:0); TG(15:0/20:4(8Z,11Z,14Z,17Z)/22:0); TG(15:0/20:4(8Z,11Z,14Z,17Z)/24:0); TG(15:0/20:4(8Z,11Z,14Z,17Z)/14:1(9Z)); TG(15:0/20:4(8Z,11Z,14Z,17Z)/16:1(9Z)); TG(15:0/20:4(8Z,11Z,14Z,17Z)/18:1(11Z)); TG(15:0/20:4(8Z,11Z,14Z,17Z)/18:1(9Z)); TG(15:0/20:4(8Z,11Z,14Z,17Z)/20:1(11Z)); TG(15:0/20:4(8Z,11Z,14Z,17Z)/20:3(5Z,8Z,11Z)); TG(15:0/20:4(8Z,11Z,14Z,17Z)/22:1(13Z)); TG(15:0/20:4(8Z,11Z,14Z,17Z)/24:1(15Z)); TG(15:0/20:4(8Z,11Z,14Z,17Z)/18:2(9Z,12Z)); TG(15:0/20:4(8Z,11Z,14Z,17Z)/18:3(6Z,9Z,12Z)); TG(15:0/20:4(8Z,11Z,14Z,17Z)/20:2n6); TG(15:0/20:4(8Z,11Z,14Z,17Z)/20:3n6); TG(15:0/20:4(8Z,11Z,14Z,17Z)/20:4(5Z,8Z,11Z,14Z)); TG(15:0/20:4(8Z,11Z,14Z,17Z)/22:2(13Z,16Z)); TG(15:0/20:4(8Z,11Z,14Z,17Z)/22:4(7Z,10Z,13Z,16Z)); TG(15:0/20:4(8Z,11Z,14Z,17Z)/22:5(4Z,7Z,10Z,13Z,16Z)); TG(15:0/20:4(8Z,11Z,14Z,17Z)/18:3(9Z,12Z,15Z)); TG(15:0/20:4(8Z,11Z,14Z,17Z)/18:4(6Z,9Z,12Z,15Z)); TG(15:0/20:4(8Z,11Z,14Z,17Z)/20:4(8Z,11Z,14Z,17Z)); TG(15:0/20:4(8Z,11Z,14Z,17Z)/20:5(5Z,8Z,11Z,14Z,17Z)); TG(15:0/20:4(8Z,11Z,14Z,17Z)/22:5(7Z,10Z,13Z,16Z,19Z)); TG(15:0/20:4(8Z,11Z,14Z,17Z)/22:6(4Z,7Z,10Z,13Z,16Z,19Z)); TG(15:0/20:4(8Z,11Z,14Z,17Z)/O-18:0); TG(15:0/20:5(5Z,8Z,11Z,14Z,17Z)/15:0); TG(15:0/20:5(5Z,8Z,11Z,14Z,17Z)/16:0); TG(15:0/20:5(5Z,8Z,11Z,14Z,17Z)/18:0); TG(15:0/20:5(5Z,8Z,11Z,14Z,17Z)/20:0); TG(15:0/20:5(5Z,8Z,11Z,14Z,17Z)/22:0); TG(15:0/20:5(5Z,8Z,11Z,14Z,17Z)/24:0); TG(15:0/20:5(5Z,8Z,11Z,14Z,17Z)/14:1(9Z)); TG(15:0/20:5(5Z,8Z,11Z,14Z,17Z)/16:1(9Z)); TG(15:0/20:5(5Z,8Z,11Z,14Z,17Z)/18:1(11Z)); TG(15:0/20:5(5Z,8Z,11Z,14Z,17Z)/18:1(9Z)); TG(15:0/20:5(5Z,8Z,11Z,14Z,17Z)/20:1(11Z)); TG(15:0/20:5(5Z,8Z,11Z,14Z,17Z)/20:3(5Z,8Z,11Z)); TG(15:0/20:5(5Z,8Z,11Z,14Z,17Z)/22:1(13Z)); TG(15:0/20:5(5Z,8Z,11Z,14Z,17Z)/24:1(15Z)); TG(15:0/20:5(5Z,8Z,11Z,14Z,17Z)/18:2(9Z,12Z)); TG(15:0/20:5(5Z,8Z,11Z,14Z,17Z)/18:3(6Z,9Z,12Z)); TG(15:0/20:5(5Z,8Z,11Z,14Z,17Z)/20:2n6); TG(15:0/20:5(5Z,8Z,11Z,14Z,17Z)/20:3n6); TG(15:0/20:5(5Z,8Z,11Z,14Z,17Z)/20:4(5Z,8Z,11Z,14Z)); TG(15:0/20:5(5Z,8Z,11Z,14Z,17Z)/22:2(13Z,16Z)); TG(15:0/20:5(5Z,8Z,11Z,14Z,17Z)/22:4(7Z,10Z,13Z,16Z)); TG(15:0/20:5(5Z,8Z,11Z,14Z,17Z)/22:5(4Z,7Z,10Z,13Z,16Z)); TG(15:0/20:5(5Z,8Z,11Z,14Z,17Z)/18:3(9Z,12Z,15Z)); TG(15:0/20:5(5Z,8Z,11Z,14Z,17Z)/18:4(6Z,9Z,12Z,15Z)); TG(15:0/20:5(5Z,8Z,11Z,14Z,17Z)/20:4(8Z,11Z,14Z,17Z)); TG(15:0/20:5(5Z,8Z,11Z,14Z,17Z)/20:5(5Z,8Z,11Z,14Z,17Z)); TG(15:0/20:5(5Z,8Z,11Z,14Z,17Z)/22:5(7Z,10Z,13Z,16Z,19Z)); TG(15:0/20:5(5Z,8Z,11Z,14Z,17Z)/22:6(4Z,7Z,10Z,13Z,16Z,19Z)); TG(15:0/20:5(5Z,8Z,11Z,14Z,17Z)/O-18:0); TG(15:0/22:5(7Z,10Z,13Z,16Z,19Z)/15:0); TG(15:0/22:5(7Z,10Z,13Z,16Z,19Z)/16:0); TG(15:0/22:5(7Z,10Z,13Z,16Z,19Z)/18:0); TG(15:0/22:5(7Z,10Z,13Z,16Z,19Z)/20:0); TG(15:0/22:5(7Z,10Z,13Z,16Z,19Z)/22:0); TG(15:0/22:5(7Z,10Z,13Z,16Z,19Z)/24:0); TG(15:0/22:5(7Z,10Z,13Z,16Z,19Z)/14:1(9Z)); TG(15:0/22:5(7Z,10Z,13Z,16Z,19Z)/16:1(9Z)); TG(15:0/22:5(7Z,10Z,13Z,16Z,19Z)/18:1(11Z)); TG(15:0/22:5(7Z,10Z,13Z,16Z,19Z)/18:1(9Z)); TG(15:0/22:5(7Z,10Z,13Z,16Z,19Z)/20:1(11Z)); TG(15:0/22:5(7Z,10Z,13Z,16Z,19Z)/20:3(5Z,8Z,11Z)); TG(15:0/22:5(7Z,10Z,13Z,16Z,19Z)/22:1(13Z)); TG(15:0/22:5(7Z,10Z,13Z,16Z,19Z)/24:1(15Z)); TG(15:0/22:5(7Z,10Z,13Z,16Z,19Z)/18:2(9Z,12Z)); TG(15:0/22:5(7Z,10Z,13Z,16Z,19Z)/18:3(6Z,9Z,12Z)); TG(15:0/22:5(7Z,10Z,13Z,16Z,19Z)/20:2n6); TG(15:0/22:5(7Z,10Z,13Z,16Z,19Z)/20:3n6); TG(15:0/22:5(7Z,10Z,13Z,16Z,19Z)/20:4(5Z,8Z,11Z,14Z)); TG(15:0/22:5(7Z,10Z,13Z,16Z,19Z)/22:2(13Z,16Z)); TG(15:0/22:5(7Z,10Z,13Z,16Z,19Z)/22:4(7Z,10Z,13Z,16Z)); TG(15:0/22:5(7Z,10Z,13Z,16Z,19Z)/22:5(4Z,7Z,10Z,13Z,16Z)); TG(15:0/22:5(7Z,10Z,13Z,16Z,19Z)/18:3(9Z,12Z,15Z)); TG(15:0/22:5(7Z,10Z,13Z,16Z,19Z)/18:4(6Z,9Z,12Z,15Z)); TG(15:0/22:5(7Z,10Z,13Z,16Z,19Z)/20:4(8Z,11Z,14Z,17Z)); TG(15:0/22:5(7Z,10Z,13Z,16Z,19Z)/20:5(5Z,8Z,11Z,14Z,17Z)); TG(15:0/22:5(7Z,10Z,13Z,16Z,19Z)/22:5(7Z,10Z,13Z,16Z,19Z)); TG(15:0/22:5(7Z,10Z,13Z,16Z,19Z)/22:6(4Z,7Z,10Z,13Z,16Z,19Z)); TG(15:0/22:5(7Z,10Z,13Z,16Z,19Z)/O-18:0); TG(15:0/22:6(4Z,7Z,10Z,13Z,16Z,19Z)/15:0); TG(15:0/22:6(4Z,7Z,10Z,13Z,16Z,19Z)/16:0); TG(15:0/22:6(4Z,7Z,10Z,13Z,16Z,19Z)/18:0); TG(15:0/22:6(4Z,7Z,10Z,13Z,16Z,19Z)/20:0); TG(15:0/22:6(4Z,7Z,10Z,13Z,16Z,19Z)/22:0); TG(15:0/22:6(4Z,7Z,10Z,13Z,16Z,19Z)/24:0); TG(15:0/22:6(4Z,7Z,10Z,13Z,16Z,19Z)/14:1(9Z)); TG(15:0/22:6(4Z,7Z,10Z,13Z,16Z,19Z)/16:1(9Z)); TG(15:0/22:6(4Z,7Z,10Z,13Z,16Z,19Z)/18:1(11Z)); TG(15:0/22:6(4Z,7Z,10Z,13Z,16Z,19Z)/18:1(9Z)); TG(15:0/22:6(4Z,7Z,10Z,13Z,16Z,19Z)/20:1(11Z)); TG(15:0/22:6(4Z,7Z,10Z,13Z,16Z,19Z)/20:3(5Z,8Z,11Z)); TG(15:0/22:6(4Z,7Z,10Z,13Z,16Z,19Z)/22:1(13Z)); TG(15:0/22:6(4Z,7Z,10Z,13Z,16Z,19Z)/24:1(15Z)); TG(15:0/22:6(4Z,7Z,10Z,13Z,16Z,19Z)/18:2(9Z,12Z)); TG(15:0/22:6(4Z,7Z,10Z,13Z,16Z,19Z)/18:3(6Z,9Z,12Z)); TG(15:0/22:6(4Z,7Z,10Z,13Z,16Z,19Z)/20:2n6); TG(15:0/22:6(4Z,7Z,10Z,13Z,16Z,19Z)/20:3n6); TG(15:0/22:6(4Z,7Z,10Z,13Z,16Z,19Z)/20:4(5Z,8Z,11Z,14Z)); TG(15:0/22:6(4Z,7Z,10Z,13Z,16Z,19Z)/22:2(13Z,16Z)); TG(15:0/22:6(4Z,7Z,10Z,13Z,16Z,19Z)/22:4(7Z,10Z,13Z,16Z)); TG(15:0/22:6(4Z,7Z,10Z,13Z,16Z,19Z)/22:5(4Z,7Z,10Z,13Z,16Z)); TG(15:0/22:6(4Z,7Z,10Z,13Z,16Z,19Z)/18:3(9Z,12Z,15Z)); TG(15:0/22:6(4Z,7Z,10Z,13Z,16Z,19Z)/18:4(6Z,9Z,12Z,15Z)); TG(15:0/22:6(4Z,7Z,10Z,13Z,16Z,19Z)/20:4(8Z,11Z,14Z,17Z)); TG(15:0/22:6(4Z,7Z,10Z,13Z,16Z,19Z)/20:5(5Z,8Z,11Z,14Z,17Z)); TG(15:0/22:6(4Z,7Z,10Z,13Z,16Z,19Z)/22:5(7Z,10Z,13Z,16Z,19Z)); TG(15:0/22:6(4Z,7Z,10Z,13Z,16Z,19Z)/22:6(4Z,7Z,10Z,13Z,16Z,19Z)); TG(15:0/22:6(4Z,7Z,10Z,13Z,16Z,19Z)/O-18:0); TG(15:0/O-18:0/15:0); TG(15:0/O-18:0/16:0); TG(15:0/O-18:0/18:0); TG(15:0/O-18:0/20:0); TG(15:0/O-18:0/22:0); TG(15:0/O-18:0/24:0); TG(15:0/O-18:0/14:1(9Z)); TG(15:0/O-18:0/16:1(9Z)); TG(15:0/O-18:0/18:1(11Z)); TG(15:0/O-18:0/18:1(9Z)); TG(15:0/O-18:0/20:1(11Z)); TG(15:0/O-18:0/20:3(5Z,8Z,11Z)); TG(15:0/O-18:0/22:1(13Z)); TG(15:0/O-18:0/24:1(15Z)); TG(15:0/O-18:0/18:2(9Z,12Z)); TG(15:0/O-18:0/18:3(6Z,9Z,12Z)); TG(15:0/O-18:0/20:2n6); TG(15:0/O-18:0/20:3n6); TG(15:0/O-18:0/20:4(5Z,8Z,11Z,14Z)); TG(15:0/O-18:0/22:2(13Z,16Z)); TG(15:0/O-18:0/22:4(7Z,10Z,13Z,16Z)); TG(15:0/O-18:0/22:5(4Z,7Z,10Z,13Z,16Z)); TG(15:0/O-18:0/18:3(9Z,12Z,15Z)); TG(15:0/O-18:0/18:4(6Z,9Z,12Z,15Z)); TG(15:0/O-18:0/20:4(8Z,11Z,14Z,17Z)); TG(15:0/O-18:0/20:5(5Z,8Z,11Z,14Z,17Z)); TG(15:0/O-18:0/22:5(7Z,10Z,13Z,16Z,19Z)); TG(15:0/O-18:0/22:6(4Z,7Z,10Z,13Z,16Z,19Z)); TG(16:0/14:0/20:0); TG(16:0/14:0/22:0); TG(16:0/14:0/24:0); TG(16:0/14:0/14:1(9Z)); TG(16:0/14:0/18:1(11Z)); TG(16:0/14:0/20:1(11Z)); TG(16:0/14:0/20:3(5Z,8Z,11Z)); TG(16:0/14:0/22:1(13Z)); TG(16:0/14:0/24:1(15Z)); TG(16:0/14:0/18:3(6Z,9Z,12Z)); TG(16:0/14:0/20:2n6); TG(16:0/14:0/20:3n6); TG(16:0/14:0/20:4(5Z,8Z,11Z,14Z)); TG(16:0/14:0/22:2(13Z,16Z)); TG(16:0/14:0/22:4(7Z,10Z,13Z,16Z)); TG(16:0/14:0/22:5(4Z,7Z,10Z,13Z,16Z)); TG(16:0/14:0/18:3(9Z,12Z,15Z)); TG(16:0/14:0/18:4(6Z,9Z,12Z,15Z)); TG(16:0/14:0/20:4(8Z,11Z,14Z,17Z)); TG(16:0/14:0/20:5(5Z,8Z,11Z,14Z,17Z)); TG(16:0/14:0/22:5(7Z,10Z,13Z,16Z,19Z)); TG(16:0/14:0/22:6(4Z,7Z,10Z,13Z,16Z,19Z)); TG(16:0/14:0/O-18:0); TG(16:0/15:0/16:0); TG(16:0/15:0/18:0); TG(16:0/15:0/20:0); TG(16:0/15:0/22:0); TG(16:0/15:0/24:0); TG(16:0/15:0/14:1(9Z)); TG(16:0/15:0/16:1(9Z)); TG(16:0/15:0/18:1(11Z)); TG(16:0/15:0/18:1(9Z)); TG(16:0/15:0/20:1(11Z)); TG(16:0/15:0/20:3(5Z,8Z,11Z)); TG(16:0/15:0/22:1(13Z)); TG(16:0/15:0/24:1(15Z)); TG(16:0/15:0/18:2(9Z,12Z)); TG(16:0/15:0/18:3(6Z,9Z,12Z)); TG(16:0/15:0/20:2n6); TG(16:0/15:0/20:3n6); TG(16:0/15:0/20:4(5Z,8Z,11Z,14Z)); TG(16:0/15:0/22:2(13Z,16Z)); TG(16:0/15:0/22:4(7Z,10Z,13Z,16Z)); TG(16:0/15:0/22:5(4Z,7Z,10Z,13Z,16Z)); TG(16:0/15:0/18:3(9Z,12Z,15Z)); TG(16:0/15:0/18:4(6Z,9Z,12Z,15Z)); TG(16:0/15:0/20:4(8Z,11Z,14Z,17Z)); TG(16:0/15:0/20:5(5Z,8Z,11Z,14Z,17Z)); TG(16:0/15:0/22:5(7Z,10Z,13Z,16Z,19Z)); TG(16:0/15:0/22:6(4Z,7Z,10Z,13Z,16Z,19Z)); TG(16:0/15:0/O-18:0); TG(16:0/16:0/22:0); TG(16:0/16:0/24:0); TG(16:0/16:0/14:1(9Z)); TG(16:0/16:0/20:3(5Z,8Z,11Z)); TG(16:0/16:0/22:1(13Z)); TG(16:0/16:0/24:1(15Z)); TG(16:0/16:0/18:3(6Z,9Z,12Z)); TG(16:0/16:0/20:2n6); TG(16:0/16:0/20:3n6); TG(16:0/16:0/22:2(13Z,16Z)); TG(16:0/16:0/22:4(7Z,10Z,13Z,16Z)); TG(16:0/16:0/22:5(4Z,7Z,10Z,13Z,16Z)); TG(16:0/16:0/18:4(6Z,9Z,12Z,15Z)); TG(16:0/16:0/20:4(8Z,11Z,14Z,17Z)); TG(16:0/16:0/20:5(5Z,8Z,11Z,14Z,17Z)); TG(16:0/16:0/22:5(7Z,10Z,13Z,16Z,19Z)); TG(16:0/16:0/O-18:0); TG(16:0/18:0/16:0); TG(16:0/18:0/22:0); TG(16:0/18:0/24:0); TG(16:0/18:0/14:1(9Z)); TG(16:0/18:0/16:1(9Z)); TG(16:0/18:0/18:1(11Z)); TG(16:0/18:0/20:3(5Z,8Z,11Z)); TG(16:0/18:0/22:1(13Z)); TG(16:0/18:0/24:1(15Z)); TG(16:0/18:0/18:3(6Z,9Z,12Z)); TG(16:0/18:0/20:2n6); TG(16:0/18:0/20:3n6); TG(16:0/18:0/22:2(13Z,16Z)); TG(16:0/18:0/22:4(7Z,10Z,13Z,16Z)); TG(16:0/18:0/22:5(4Z,7Z,10Z,13Z,16Z)); TG(16:0/18:0/18:3(9Z,12Z,15Z)); TG(16:0/18:0/18:4(6Z,9Z,12Z,15Z)); TG(16:0/18:0/20:4(8Z,11Z,14Z,17Z)); TG(16:0/18:0/20:5(5Z,8Z,11Z,14Z,17Z)); TG(16:0/18:0/22:5(7Z,10Z,13Z,16Z,19Z)); TG(16:0/18:0/22:6(4Z,7Z,10Z,13Z,16Z,19Z)); TG(16:0/18:0/O-18:0); TG(16:0/20:0/16:0); TG(16:0/20:0/18:0); TG(16:0/20:0/22:0); TG(16:0/20:0/24:0); TG(16:0/20:0/14:1(9Z)); TG(16:0/20:0/16:1(9Z)); TG(16:0/20:0/18:1(11Z)); TG(16:0/20:0/18:1(9Z)); TG(16:0/20:0/20:3(5Z,8Z,11Z)); TG(16:0/20:0/22:1(13Z)); TG(16:0/20:0/24:1(15Z)); TG(16:0/20:0/18:2(9Z,12Z)); TG(16:0/20:0/18:3(6Z,9Z,12Z)); TG(16:0/20:0/20:2n6); TG(16:0/20:0/20:3n6); TG(16:0/20:0/22:2(13Z,16Z)); TG(16:0/20:0/22:4(7Z,10Z,13Z,16Z)); TG(16:0/20:0/22:5(4Z,7Z,10Z,13Z,16Z)); TG(16:0/20:0/18:3(9Z,12Z,15Z)); TG(16:0/20:0/18:4(6Z,9Z,12Z,15Z)); TG(16:0/20:0/20:4(8Z,11Z,14Z,17Z)); TG(16:0/20:0/20:5(5Z,8Z,11Z,14Z,17Z)); TG(16:0/20:0/22:5(7Z,10Z,13Z,16Z,19Z)); TG(16:0/20:0/22:6(4Z,7Z,10Z,13Z,16Z,19Z)); TG(16:0/20:0/O-18:0); TG(16:0/22:0/16:0); TG(16:0/22:0/18:0); TG(16:0/22:0/20:0); TG(16:0/22:0/22:0); TG(16:0/22:0/24:0); TG(16:0/22:0/14:1(9Z)); TG(16:0/22:0/16:1(9Z)); TG(16:0/22:0/18:1(11Z)); TG(16:0/22:0/18:1(9Z)); TG(16:0/22:0/20:1(11Z)); TG(16:0/22:0/20:3(5Z,8Z,11Z)); TG(16:0/22:0/22:1(13Z)); TG(16:0/22:0/24:1(15Z)); TG(16:0/22:0/18:2(9Z,12Z)); TG(16:0/22:0/18:3(6Z,9Z,12Z)); TG(16:0/22:0/20:2n6); TG(16:0/22:0/20:3n6); TG(16:0/22:0/20:4(5Z,8Z,11Z,14Z)); TG(16:0/22:0/22:2(13Z,16Z)); TG(16:0/22:0/22:4(7Z,10Z,13Z,16Z)); TG(16:0/22:0/22:5(4Z,7Z,10Z,13Z,16Z)); TG(16:0/22:0/18:3(9Z,12Z,15Z)); TG(16:0/22:0/18:4(6Z,9Z,12Z,15Z)); TG(16:0/22:0/20:4(8Z,11Z,14Z,17Z)); TG(16:0/22:0/20:5(5Z,8Z,11Z,14Z,17Z)); TG(16:0/22:0/22:5(7Z,10Z,13Z,16Z,19Z)); TG(16:0/22:0/22:6(4Z,7Z,10Z,13Z,16Z,19Z)); TG(16:0/22:0/O-18:0); TG(16:0/24:0/16:0); TG(16:0/24:0/18:0); TG(16:0/24:0/20:0); TG(16:0/24:0/22:0); TG(16:0/24:0/24:0); TG(16:0/24:0/14:1(9Z)); TG(16:0/24:0/16:1(9Z)); TG(16:0/24:0/18:1(11Z)); TG(16:0/24:0/18:1(9Z)); TG(16:0/24:0/20:1(11Z)); TG(16:0/24:0/20:3(5Z,8Z,11Z)); TG(16:0/24:0/22:1(13Z)); TG(16:0/24:0/24:1(15Z)); TG(16:0/24:0/18:2(9Z,12Z)); TG(16:0/24:0/18:3(6Z,9Z,12Z)); TG(16:0/24:0/20:2n6); TG(16:0/24:0/20:3n6); TG(16:0/24:0/20:4(5Z,8Z,11Z,14Z)); TG(16:0/24:0/22:2(13Z,16Z)); TG(16:0/24:0/22:4(7Z,10Z,13Z,16Z)); TG(16:0/24:0/22:5(4Z,7Z,10Z,13Z,16Z)); TG(16:0/24:0/18:3(9Z,12Z,15Z)); TG(16:0/24:0/18:4(6Z,9Z,12Z,15Z)); TG(16:0/24:0/20:4(8Z,11Z,14Z,17Z)); TG(16:0/24:0/20:5(5Z,8Z,11Z,14Z,17Z)); TG(16:0/24:0/22:5(7Z,10Z,13Z,16Z,19Z)); TG(16:0/24:0/22:6(4Z,7Z,10Z,13Z,16Z,19Z)); TG(16:0/24:0/O-18:0); TG(16:0/14:1(9Z)/16:0); TG(16:0/14:1(9Z)/18:0); TG(16:0/14:1(9Z)/20:0); TG(16:0/14:1(9Z)/22:0); TG(16:0/14:1(9Z)/24:0); TG(16:0/14:1(9Z)/14:1(9Z)); TG(16:0/14:1(9Z)/16:1(9Z)); TG(16:0/14:1(9Z)/18:1(11Z)); TG(16:0/14:1(9Z)/18:1(9Z)); TG(16:0/14:1(9Z)/20:1(11Z)); TG(16:0/14:1(9Z)/20:3(5Z,8Z,11Z)); TG(16:0/14:1(9Z)/22:1(13Z)); TG(16:0/14:1(9Z)/24:1(15Z)); TG(16:0/14:1(9Z)/18:2(9Z,12Z)); TG(16:0/14:1(9Z)/18:3(6Z,9Z,12Z)); TG(16:0/14:1(9Z)/20:2n6); TG(16:0/14:1(9Z)/20:3n6); TG(16:0/14:1(9Z)/20:4(5Z,8Z,11Z,14Z)); TG(16:0/14:1(9Z)/22:2(13Z,16Z)); TG(16:0/14:1(9Z)/22:4(7Z,10Z,13Z,16Z)); TG(16:0/14:1(9Z)/22:5(4Z,7Z,10Z,13Z,16Z)); TG(16:0/14:1(9Z)/18:3(9Z,12Z,15Z)); TG(16:0/14:1(9Z)/18:4(6Z,9Z,12Z,15Z)); TG(16:0/14:1(9Z)/20:4(8Z,11Z,14Z,17Z)); TG(16:0/14:1(9Z)/20:5(5Z,8Z,11Z,14Z,17Z)); TG(16:0/14:1(9Z)/22:5(7Z,10Z,13Z,16Z,19Z)); TG(16:0/14:1(9Z)/22:6(4Z,7Z,10Z,13Z,16Z,19Z)); TG(16:0/14:1(9Z)/O-18:0); TG(16:0/16:1(9Z)/16:0); TG(16:0/16:1(9Z)/22:0); TG(16:0/16:1(9Z)/24:0); TG(16:0/16:1(9Z)/14:1(9Z)); TG(16:0/16:1(9Z)/18:1(11Z)); TG(16:0/16:1(9Z)/20:3(5Z,8Z,11Z)); TG(16:0/16:1(9Z)/22:1(13Z)); TG(16:0/16:1(9Z)/24:1(15Z)); TG(16:0/16:1(9Z)/18:3(6Z,9Z,12Z)); TG(16:0/16:1(9Z)/20:2n6); TG(16:0/16:1(9Z)/20:3n6); TG(16:0/16:1(9Z)/22:2(13Z,16Z)); TG(16:0/16:1(9Z)/22:4(7Z,10Z,13Z,16Z)); TG(16:0/16:1(9Z)/22:5(4Z,7Z,10Z,13Z,16Z)); TG(16:0/16:1(9Z)/18:3(9Z,12Z,15Z)); TG(16:0/16:1(9Z)/18:4(6Z,9Z,12Z,15Z)); TG(16:0/16:1(9Z)/20:4(8Z,11Z,14Z,17Z)); TG(16:0/16:1(9Z)/20:5(5Z,8Z,11Z,14Z,17Z)); TG(16:0/16:1(9Z)/22:5(7Z,10Z,13Z,16Z,19Z)); TG(16:0/16:1(9Z)/22:6(4Z,7Z,10Z,13Z,16Z,19Z)); TG(16:0/16:1(9Z)/O-18:0); TG(16:0/18:1(11Z)/16:0); TG(16:0/18:1(11Z)/18:0); TG(16:0/18:1(11Z)/20:0); TG(16:0/18:1(11Z)/22:0); TG(16:0/18:1(11Z)/24:0); TG(16:0/18:1(11Z)/14:1(9Z)); TG(16:0/18:1(11Z)/16:1(9Z)); TG(16:0/18:1(11Z)/18:1(11Z)); TG(16:0/18:1(11Z)/18:1(9Z)); TG(16:0/18:1(11Z)/20:1(11Z)); TG(16:0/18:1(11Z)/20:3(5Z,8Z,11Z)); TG(16:0/18:1(11Z)/22:1(13Z)); TG(16:0/18:1(11Z)/24:1(15Z)); TG(16:0/18:1(11Z)/18:2(9Z,12Z)); TG(16:0/18:1(11Z)/18:3(6Z,9Z,12Z)); TG(16:0/18:1(11Z)/20:2n6); TG(16:0/18:1(11Z)/20:3n6); TG(16:0/18:1(11Z)/20:4(5Z,8Z,11Z,14Z)); TG(16:0/18:1(11Z)/22:2(13Z,16Z)); TG(16:0/18:1(11Z)/22:4(7Z,10Z,13Z,16Z)); TG(16:0/18:1(11Z)/22:5(4Z,7Z,10Z,13Z,16Z)); TG(16:0/18:1(11Z)/18:3(9Z,12Z,15Z)); TG(16:0/18:1(11Z)/18:4(6Z,9Z,12Z,15Z)); TG(16:0/18:1(11Z)/20:4(8Z,11Z,14Z,17Z)); TG(16:0/18:1(11Z)/20:5(5Z,8Z,11Z,14Z,17Z)); TG(16:0/18:1(11Z)/22:5(7Z,10Z,13Z,16Z,19Z)); TG(16:0/18:1(11Z)/22:6(4Z,7Z,10Z,13Z,16Z,19Z)); TG(16:0/18:1(11Z)/O-18:0); TG(16:0/18:1(9Z)/16:0); TG(16:0/18:1(9Z)/18:0); TG(16:0/18:1(9Z)/22:0); TG(16:0/18:1(9Z)/24:0); TG(16:0/18:1(9Z)/14:1(9Z)); TG(16:0/18:1(9Z)/16:1(9Z)); TG(16:0/18:1(9Z)/18:1(11Z)); TG(16:0/18:1(9Z)/20:3(5Z,8Z,11Z)); TG(16:0/18:1(9Z)/22:1(13Z)); TG(16:0/18:1(9Z)/24:1(15Z)); TG(16:0/18:1(9Z)/18:3(6Z,9Z,12Z)); TG(16:0/18:1(9Z)/20:2n6); TG(16:0/18:1(9Z)/20:3n6); TG(16:0/18:1(9Z)/22:2(13Z,16Z)); TG(16:0/18:1(9Z)/22:4(7Z,10Z,13Z,16Z)); TG(16:0/18:1(9Z)/22:5(4Z,7Z,10Z,13Z,16Z)); TG(16:0/18:1(9Z)/18:3(9Z,12Z,15Z)); TG(16:0/18:1(9Z)/18:4(6Z,9Z,12Z,15Z)); TG(16:0/18:1(9Z)/20:4(8Z,11Z,14Z,17Z)); TG(16:0/18:1(9Z)/20:5(5Z,8Z,11Z,14Z,17Z)); TG(16:0/18:1(9Z)/22:5(7Z,10Z,13Z,16Z,19Z)); TG(16:0/18:1(9Z)/22:6(4Z,7Z,10Z,13Z,16Z,19Z)); TG(16:0/18:1(9Z)/O-18:0); TG(16:0/20:1(11Z)/16:0); TG(16:0/20:1(11Z)/18:0); TG(16:0/20:1(11Z)/20:0); TG(16:0/20:1(11Z)/22:0); TG(16:0/20:1(11Z)/24:0); TG(16:0/20:1(11Z)/14:1(9Z)); TG(16:0/20:1(11Z)/16:1(9Z)); TG(16:0/20:1(11Z)/18:1(11Z)); TG(16:0/20:1(11Z)/18:1(9Z)); TG(16:0/20:1(11Z)/20:3(5Z,8Z,11Z)); TG(16:0/20:1(11Z)/22:1(13Z)); TG(16:0/20:1(11Z)/24:1(15Z)); TG(16:0/20:1(11Z)/18:2(9Z,12Z)); TG(16:0/20:1(11Z)/18:3(6Z,9Z,12Z)); TG(16:0/20:1(11Z)/20:2n6); TG(16:0/20:1(11Z)/20:3n6); TG(16:0/20:1(11Z)/22:2(13Z,16Z)); TG(16:0/20:1(11Z)/22:4(7Z,10Z,13Z,16Z)); TG(16:0/20:1(11Z)/22:5(4Z,7Z,10Z,13Z,16Z)); TG(16:0/20:1(11Z)/18:3(9Z,12Z,15Z)); TG(16:0/20:1(11Z)/18:4(6Z,9Z,12Z,15Z)); TG(16:0/20:1(11Z)/20:4(8Z,11Z,14Z,17Z)); TG(16:0/20:1(11Z)/20:5(5Z,8Z,11Z,14Z,17Z)); TG(16:0/20:1(11Z)/22:5(7Z,10Z,13Z,16Z,19Z)); TG(16:0/20:1(11Z)/22:6(4Z,7Z,10Z,13Z,16Z,19Z)); TG(16:0/20:1(11Z)/O-18:0); TG(16:0/20:3(5Z,8Z,11Z)/16:0); TG(16:0/20:3(5Z,8Z,11Z)/18:0); TG(16:0/20:3(5Z,8Z,11Z)/20:0); TG(16:0/20:3(5Z,8Z,11Z)/22:0); TG(16:0/20:3(5Z,8Z,11Z)/24:0); TG(16:0/20:3(5Z,8Z,11Z)/14:1(9Z)); TG(16:0/20:3(5Z,8Z,11Z)/16:1(9Z)); TG(16:0/20:3(5Z,8Z,11Z)/18:1(11Z)); TG(16:0/20:3(5Z,8Z,11Z)/18:1(9Z)); TG(16:0/20:3(5Z,8Z,11Z)/20:1(11Z)); TG(16:0/20:3(5Z,8Z,11Z)/20:3(5Z,8Z,11Z)); TG(16:0/20:3(5Z,8Z,11Z)/22:1(13Z)); TG(16:0/20:3(5Z,8Z,11Z)/24:1(15Z)); TG(16:0/20:3(5Z,8Z,11Z)/18:2(9Z,12Z)); TG(16:0/20:3(5Z,8Z,11Z)/18:3(6Z,9Z,12Z)); TG(16:0/20:3(5Z,8Z,11Z)/20:2n6); TG(16:0/20:3(5Z,8Z,11Z)/20:3n6); TG(16:0/20:3(5Z,8Z,11Z)/20:4(5Z,8Z,11Z,14Z)); TG(16:0/20:3(5Z,8Z,11Z)/22:2(13Z,16Z)); TG(16:0/20:3(5Z,8Z,11Z)/22:4(7Z,10Z,13Z,16Z)); TG(16:0/20:3(5Z,8Z,11Z)/22:5(4Z,7Z,10Z,13Z,16Z)); TG(16:0/20:3(5Z,8Z,11Z)/18:3(9Z,12Z,15Z)); TG(16:0/20:3(5Z,8Z,11Z)/18:4(6Z,9Z,12Z,15Z)); TG(16:0/20:3(5Z,8Z,11Z)/20:4(8Z,11Z,14Z,17Z)); TG(16:0/20:3(5Z,8Z,11Z)/20:5(5Z,8Z,11Z,14Z,17Z)); TG(16:0/20:3(5Z,8Z,11Z)/22:5(7Z,10Z,13Z,16Z,19Z)); TG(16:0/20:3(5Z,8Z,11Z)/22:6(4Z,7Z,10Z,13Z,16Z,19Z)); TG(16:0/20:3(5Z,8Z,11Z)/O-18:0); TG(16:0/22:1(13Z)/16:0); TG(16:0/22:1(13Z)/18:0); TG(16:0/22:1(13Z)/20:0); TG(16:0/22:1(13Z)/22:0); TG(16:0/22:1(13Z)/24:0); TG(16:0/22:1(13Z)/14:1(9Z)); TG(16:0/22:1(13Z)/16:1(9Z)); TG(16:0/22:1(13Z)/18:1(11Z)); TG(16:0/22:1(13Z)/18:1(9Z)); TG(16:0/22:1(13Z)/20:1(11Z)); TG(16:0/22:1(13Z)/20:3(5Z,8Z,11Z)); TG(16:0/22:1(13Z)/22:1(13Z)); TG(16:0/22:1(13Z)/24:1(15Z)); TG(16:0/22:1(13Z)/18:2(9Z,12Z)); TG(16:0/22:1(13Z)/18:3(6Z,9Z,12Z)); TG(16:0/22:1(13Z)/20:2n6); TG(16:0/22:1(13Z)/20:3n6); TG(16:0/22:1(13Z)/20:4(5Z,8Z,11Z,14Z)); TG(16:0/22:1(13Z)/22:2(13Z,16Z)); TG(16:0/22:1(13Z)/22:4(7Z,10Z,13Z,16Z)); TG(16:0/22:1(13Z)/22:5(4Z,7Z,10Z,13Z,16Z)); TG(16:0/22:1(13Z)/18:3(9Z,12Z,15Z)); TG(16:0/22:1(13Z)/18:4(6Z,9Z,12Z,15Z)); TG(16:0/22:1(13Z)/20:4(8Z,11Z,14Z,17Z)); TG(16:0/22:1(13Z)/20:5(5Z,8Z,11Z,14Z,17Z)); TG(16:0/22:1(13Z)/22:5(7Z,10Z,13Z,16Z,19Z)); TG(16:0/22:1(13Z)/22:6(4Z,7Z,10Z,13Z,16Z,19Z)); TG(16:0/22:1(13Z)/O-18:0); TG(16:0/24:1(15Z)/16:0); TG(16:0/24:1(15Z)/18:0); TG(16:0/24:1(15Z)/20:0); TG(16:0/24:1(15Z)/22:0); TG(16:0/24:1(15Z)/24:0); TG(16:0/24:1(15Z)/14:1(9Z)); TG(16:0/24:1(15Z)/16:1(9Z)); TG(16:0/24:1(15Z)/18:1(11Z)); TG(16:0/24:1(15Z)/18:1(9Z)); TG(16:0/24:1(15Z)/20:1(11Z)); TG(16:0/24:1(15Z)/20:3(5Z,8Z,11Z)); TG(16:0/24:1(15Z)/22:1(13Z)); TG(16:0/24:1(15Z)/24:1(15Z)); TG(16:0/24:1(15Z)/18:2(9Z,12Z)); TG(16:0/24:1(15Z)/18:3(6Z,9Z,12Z)); TG(16:0/24:1(15Z)/20:2n6); TG(16:0/24:1(15Z)/20:3n6); TG(16:0/24:1(15Z)/20:4(5Z,8Z,11Z,14Z)); TG(16:0/24:1(15Z)/22:2(13Z,16Z)); TG(16:0/24:1(15Z)/22:4(7Z,10Z,13Z,16Z)); TG(16:0/24:1(15Z)/22:5(4Z,7Z,10Z,13Z,16Z)); TG(16:0/24:1(15Z)/18:3(9Z,12Z,15Z)); TG(16:0/24:1(15Z)/18:4(6Z,9Z,12Z,15Z)); TG(16:0/24:1(15Z)/20:4(8Z,11Z,14Z,17Z)); TG(16:0/24:1(15Z)/20:5(5Z,8Z,11Z,14Z,17Z)); TG(16:0/24:1(15Z)/22:5(7Z,10Z,13Z,16Z,19Z)); TG(16:0/24:1(15Z)/22:6(4Z,7Z,10Z,13Z,16Z,19Z)); TG(16:0/24:1(15Z)/O-18:0); TG(16:0/18:2(9Z,12Z)/16:0); TG(16:0/18:2(9Z,12Z)/18:0)